Reactions with no subsystem in Francisella tularensis subsp. tularensis SCHU S4 (part 2 of 2)
Subsystem of KBase model GCF_000008985.1, a genome-scale metabolic model of Francisella tularensis subsp. tularensis SCHU S4. It holds 193 reactions and 161 genes.

- Malonyl-acyl-carrierprotein- + 12-methyl-tetra-decanoyl-ACP -> CO2 + ACP + 14-methyl-3-oxo-hexa-decanoyl-ACP in the cytosol. 12-methyl-tetra-decanoyl-ACP:malonyl-[acyl-carrier-protein] C-acyltransferase (decarboxylating) (EC 2.3.1.0), encoded by FTT_1377 and FTT_1373.
- NADPH + H+ + 14-methyl-3-oxo-hexa-decanoyl-ACP <-> NADP + 14-methyl-3-hydroxy-hexa-decanoyl-ACP in the cytosol. 14-methyl-3-oxo-hexa-decanoyl-ACP:NADP+ oxidoreductase (EC 1.1.1.0), encoded by FTT_1375.
- 14-methyl-3-hydroxy-hexa-decanoyl-ACP -> H2O + 14-methyl-trans-hexa-dec-2-enoyl-ACP in the cytosol. 14-methyl-3-hydroxy-hexa-decanoyl-ACP hydro-lyase (EC 4.2.1.0), no gene assigned.
- NADH + H+ + 14-methyl-trans-hexa-dec-2-enoyl-ACP -> NAD + 14-methyl-hexa-decanoyl-ACP in the cytosol. 14-methyl-trans-hexa-dec-2-enoyl-ACP:NAD+ oxidoreductase (A-specific) (EC 1.3.1.0), encoded by FTT_0782.
- Citrate <-> Isocitrate in the cytosol. citrate hydroxymutase (EC 4.2.1.3), encoded by FTT_0087.
- -> DNA replication in the cytosol. DNA replication, encoded by FTT_0001 and FTT_0190c and FTT_0121 and FTT_0396 and FTT_1752 and FTT_0906c and FTT_0002 and FTT_0510 and FTT_1575c and FTT_0215 and FTT_1036c and FTT_1387c and FTT_0163c and FTT_0402 and FTT_0460 and FTT_0197c.
- Isopentenyldiphosphate + all-trans-Heptaprenyl diphosphate -> PPi + H+ + Farnesylfarnesylgeraniol in the cytosol. rxn12008 (EC 2.5.1.-), encoded by FTT_1044c.
- H2O + gly-asp-L <-> Glycine + L-Aspartate in the cytosol. aminopeptidase (EC 3.4.13.18), encoded by FTT_0393 or FTT_1318c or FTT_1793c or FTT_0803 or FTT_1094c or FTT_0803.
- H2O + Gly-Phe <-> Glycine + L-Phenylalanine in the cytosol. Gly-Phe aminopeptidase (EC 3.4.11.2), encoded by FTT_0393 or FTT_1318c or FTT_1793c or FTT_0803 or FTT_1094c or FTT_0803.
- H2O + L-alanylglycine <-> Glycine + L-Alanine in the cytosol. aminopeptidase (EC 3.4.13.18), encoded by FTT_0393 or FTT_1318c or FTT_1793c or FTT_0803 or FTT_1094c or FTT_0803.
- H2O + Gly-Tyr <-> Glycine + L-Tyrosine in the cytosol. Gly-Try aminopeptidase (EC 3.4.11.2), encoded by FTT_0393 or FTT_1318c or FTT_1793c or FTT_0803 or FTT_1094c or FTT_0803.
- H2O + Gly-Gln <-> Glycine + L-Glutamine in the cytosol. aminopeptidase (EC 3.4.13.18), encoded by FTT_0393 or FTT_1318c or FTT_1793c or FTT_0803 or FTT_1094c or FTT_0803.
- H2O + Gly-Cys <-> Glycine + L-Cysteine in the cytosol. Gly-Cys aminopeptidase (EC 3.4.11.2), encoded by FTT_0393 or FTT_1318c or FTT_1793c or FTT_0803 or FTT_1094c or FTT_0803.
- H2O + gly-glu-L <-> L-Glutamate + Glycine in the cytosol. methionyl aminopeptidase, encoded by FTT_0393 or FTT_1318c or FTT_1793c or FTT_0803 or FTT_1094c or FTT_0803.
- ATP + L-Glutamate + 10-Formyltetrahydrofolate -> ADP + Phosphate + H+ + 10-Formyl-THF-L-glutamate in the cytosol. 10-Formyltetrahydrofolate:L-glutamate ligase (ADP-forming) (EC 6.3.2.12, 6.3.2.17), encoded by FTT_0371c.
- H2O + ala-L-glu-L <-> L-Glutamate + L-Alanine in the cytosol. methionyl aminopeptidase, encoded by FTT_0393 or FTT_1318c or FTT_1793c or FTT_0803 or FTT_1094c or FTT_0803.
- 2-Oxoglutarate + 4-Hydroxy-L-glutamate <-> L-Glutamate + 4-Hydroxy-2-oxoglutarate in the cytosol. 4-Hydroxy-L-glutamate:2-oxoglutarate aminotransferase (EC 2.6.1.23), encoded by FTT_1413 and FTT_0884c and FTT_1165c.
- L-Glutamate + H+ + L-3-Cyanoalanine -> H2O + CO2 + gamma-Glutamyl-3-aminopropiononitrile in the cytosol. gamma-glutamyltranspeptidase family protein (EC 2.3.2.2), encoded by FTT_1181c.
- H2O + ala-L-Thr-L <-> L-Alanine + L-Threonine in the cytosol. methionyl aminopeptidase, encoded by FTT_0393 or FTT_1318c or FTT_1793c or FTT_0803 or FTT_1094c or FTT_0803.
- H2O + Ala-Gln <-> L-Alanine + L-Glutamine in the cytosol. aminopeptidase (EC 3.4.13.18), encoded by FTT_0393 or FTT_1318c or FTT_1793c or FTT_0803 or FTT_1094c or FTT_0803.
- H2O + ala-L-asp-L <-> L-Alanine + L-Aspartate in the cytosol. aminopeptidase (EC 3.4.13.18), encoded by FTT_0393 or FTT_1318c or FTT_1793c or FTT_0803 or FTT_1094c or FTT_0803.
- H2O + Ala-His <-> L-Alanine + L-Histidine in the cytosol. aminopeptidase (EC 3.4.13.18), encoded by FTT_0393 or FTT_1318c or FTT_1793c or FTT_0803 or FTT_1094c or FTT_0803.
- H2O + H+ + met-L-ala-L <-> L-Alanine + L-Methionine in the cytosol. methionyl aminopeptidase, encoded by FTT_0393 or FTT_1318c or FTT_1793c or FTT_0803 or FTT_1094c or FTT_0803.
- H2O + Gly-Met <-> Glycine + L-Methionine in the cytosol. aminopeptidase (EC 3.4.13.18), encoded by FTT_0393 or FTT_1318c or FTT_1793c or FTT_0803 or FTT_1094c or FTT_0803.
- H2O + Gly-Leu <-> Glycine + L-Leucine in the cytosol. Gly-Leu aminopeptidase (EC 3.4.11.2), encoded by FTT_0393 or FTT_1318c or FTT_1793c or FTT_0803 or FTT_1094c or FTT_0803.
- H2O + gly-asn-L <-> Glycine + L-Asparagine in the cytosol. methionyl aminopeptidase, encoded by FTT_0393 or FTT_1318c or FTT_1793c or FTT_0803 or FTT_1094c or FTT_0803.
- CTP + 1,2-diisohexadecanoyl-sn-glycerol 3-phosphate <-> PPi + H+ + CDP-1,2-diisohexadecanoylglycerol in the cytosol. isohexadecanoyl-phosphatidate cytidylyltransferase (EC 2.7.7.41), encoded by FTT_0318.
- L-Serine + CDP-1,2-diisohexadecanoylglycerol -> CMP + 2 H+ + Diisohexadecanoylphosphatidylserine in the cytosol. isohexadecanoyl-CDPdiacylglycerol-serine O-phosphatidyltransferase (EC 2.7.8.8), encoded by FTT_0835.
- 2 H+ + Diisohexadecanoylphosphatidylserine <-> CO2 + Diisohexadecanoylphosphatidylethanolamine in the cytosol. isohexadecanoyl-phosphatidylserine decarboxylase (EC 4.1.1.65), encoded by FTT_0384c.
- Glycerol-3-phosphate + CDP-1,2-diisohexadecanoylglycerol <-> CMP + Diisohexadecanoylphosphatidylglycerophosphate in the cytosol. isohexadecanoyl-CDPdiacylglycerol:sn-glycerol-3-phosphate 3-phosphatidyltransferase (EC 2.7.8.5), encoded by FTT_0320.
- H2O + Diisohexadecanoylphosphatidylglycerophosphate -> Phosphate + H+ + Diisohexadecanoylphosphatidylglycerol in the cytosol. isohexadecanoyl-Phosphatidylglycerophosphate phosphohydrolase (EC 3.1.3.27), encoded by FTT_0891.
- NAD + TTP <-> NADP + H+ + dTDP in the cytosol. NAD kinase (dTTP) (EC 2.7.1.23), encoded by FTT_1432c.
- H2O + gly-pro-L -> Glycine + L-Proline in the cytosol. methionyl aminopeptidase, encoded by FTT_0393 or FTT_1318c or FTT_1793c or FTT_0803 or FTT_1094c or FTT_0803.
- O2 + 2 2-Methylbutyryl-CoA <-> 2 H2O + 2 Tiglyl-CoA in the cytosol. (S)-2-methylbutanoyl-CoA:oxygen 2,3-oxidoreductase (EC 1.3.99.2), encoded by FTT_1529.
- ATP + CoA + fa4 -> PPi + AMP + fa4coa in the cytosol. FACOAL150(anteiso) (EC 6.2.1.3), encoded by FTT_1528 and FTT_1254.
- CTP + 1,2-diisotetradecanoyl-sn-glycerol 3-phosphate <-> PPi + H+ + CDP-1,2-diisotetradecanoylglycerol in the cytosol. isotetradecanoyl-phosphatidate cytidylyltransferase (EC 2.7.7.41), encoded by FTT_0318.
- L-Serine + CDP-1,2-diisotetradecanoylglycerol -> CMP + 2 H+ + Diisotetradecanoylphosphatidylserine in the cytosol. isotetradecanoyl-CDPdiacylglycerol-serine O-phosphatidyltransferase (EC 2.7.8.8), encoded by FTT_0835.
- 2 H+ + Diisotetradecanoylphosphatidylserine <-> CO2 + Diisotetradecanoylphosphatidylethanolamine in the cytosol. isotetradecanoyl-phosphatidylserine decarboxylase (EC 4.1.1.65), encoded by FTT_0384c.
- Glycerol-3-phosphate + CDP-1,2-diisotetradecanoylglycerol <-> CMP + Diisotetradecanoylphosphatidylglycerophosphate in the cytosol. isotetradecanoyl-CDPdiacylglycerol:sn-glycerol-3-phosphate 3-phosphatidyltransferase (EC 2.7.8.5), encoded by FTT_0320.
- H2O + Diisotetradecanoylphosphatidylglycerophosphate -> Phosphate + H+ + Diisotetradecanoylphosphatidylglycerol in the cytosol. isotetradecanoyl-Phosphatidylglycerophosphate phosphohydrolase (EC 3.1.3.27), encoded by FTT_0891.
- ATP + H2CO3 + AIR -> ADP + Phosphate + H+ + 5'-Phosphoribosyl-4-carboxy-5-aminoimidazole in the cytosol. NCAIR synthetase and NCAIR mutase, encoded by FTT_0896 and FTT_0897.
- NADH + H+ + 14-methyl-trans-pentadec-2-enoyl-ACP -> NAD + 14-methyl-pentadecanoyl-ACP in the cytosol. 14-methyl-trans-pentadec-2-enoyl-ACP:NAD+ oxidoreductase (A-specific) (EC 1.3.1.0), encoded by FTT_0782.
- Acetyl-CoA + Carboxybiotin-carboxyl-carrier protein -> Malonyl-CoA + Holo-[carboxylase] in the cytosol. Acetyl-CoA:carbon-dioxide ligase (ADP-forming) (EC 6.4.1.2), encoded by FTT_0372c and FTT_1498c.
- NADH + H+ + 10-methyl-trans-undec-2-enoyl-ACP -> NAD + 10-methyl-undecanoyl-ACP in the cytosol. 10-methyl-trans-undec-2-enoyl-ACP:NAD+ oxidoreductase (A-specific) (EC 1.3.1.0), encoded by FTT_0782.
- Malonyl-acyl-carrierprotein- + 10-methyl-undecanoyl-ACP -> CO2 + ACP + 12-methyl-3-oxo-tridecanoyl-ACP in the cytosol. 10-methyl-undecanoyl-ACP:malonyl-[acyl-carrier-protein] C-acyltransferase (decarboxylating) (EC 2.3.1.0), encoded by FTT_1377 and FTT_1373.
- NADPH + H+ + 12-methyl-3-oxo-tridecanoyl-ACP <-> NADP + 12-methyl-3-hydroxy-tridecanoyl-ACP in the cytosol. 12-methyl-3-oxo-tridecanoyl-ACP:NADP+ oxidoreductase (EC 1.1.1.0), encoded by FTT_1375.
- NADH + H+ + 6-methyl-trans-hept-2-enoyl-ACP -> NAD + 6-methyl-heptanoyl-ACP in the cytosol. 6-methyl-trans-hept-2-enoyl-ACP:NAD+ oxidoreductase (A-specific) (EC 1.3.1.0), encoded by FTT_0782.
- Malonyl-acyl-carrierprotein- + 6-methyl-heptanoyl-ACP -> CO2 + ACP + 8-methyl-3-oxo-nonanoyl-ACP in the cytosol. 6-methyl-heptanoyl-ACP:malonyl-[acyl-carrier-protein] C-acyltransferase (decarboxylating) (EC 2.3.1.0), encoded by FTT_1377 and FTT_1373.
- NADPH + H+ + 8-methyl-3-oxo-nonanoyl-ACP <-> NADP + 8-methyl-3-hydroxy-nonanoyl-ACP in the cytosol. 8-methyl-3-oxo-nonanoyl-ACP:NADP+ oxidoreductase (EC 1.1.1.0), encoded by FTT_1375.
- H+ + dATP + GMP <-> GDP + dADP in the cytosol. guanylate kinase (GMP:dATP), encoded by FTT_1470c.
- -> RNA transcription in the cytosol. RNA transcription, encoded by FTT_1442c and FTT_0049 and FTT_0152 and FTT_0235c and FTT_1379c and FTT_0145 and FTT_0108c and FTT_0350 and FTT_1555c and FTT_0144 and FTT_1035c.
- H2O + Ala-Leu -> L-Alanine + L-Leucine in the cytosol. aminopeptidase (EC 3.4.13.18), encoded by FTT_0393 or FTT_1318c or FTT_1793c or FTT_0803 or FTT_1094c or FTT_0803.
- ATP + CoA + fa12 -> PPi + AMP + fa12coa in the cytosol. FACOAL170(anteiso) (EC 6.2.1.3), encoded by FTT_1528 and FTT_1254.
- O2 + 2-Octaprenyl-6-methoxyphenol -> H2O + 2-Octaprenyl-6-methoxy-1,4-benzoquinone in the cytosol. 2-octaprenyl-6-methoxyphenol hydroxylase, encoded by FTT_1218c.
- -> Protein biosynthesis in the cytosol. Protein biosynthesis, encoded by FTT_0764 and FTT_0329 and FTT_1061c and FTT_1096c and FTT_0342 and FTT_1231 and FTT_0772 and FTT_1604 and FTT_0346 and FTT_1616 and FTT_0325 and FTT_0324 and FTT_0143 and FTT_1003c and FTT_0331 and FTT_0322 and FTT_0753 and FTT_0820 and FTT_0321 and FTT_0351 and FTT_0334 and FTT_1038c and FTT_0299 and FTT_0915c and FTT_0340 and FTT_0052 and FTT_0019 and FTT_0313 and FTT_0150 and FTT_0691 and FTT_1290 and FTT_0390c and FTT_0339 and FTT_1002c and FTT_0333 and FTT_0698 and FTT_0192 and FTT_0349 and FTT_0925 and FTT_0344 and FTT_0335 and FTT_0337 and FTT_0153 and FTT_0341 and FTT_0326 and FTT_0990 and FTT_0348 and FTT_0347 and FTT_1330 and FTT_0343 and FTT_1679 and FTT_0419 and FTT_0307 and FTT_1060c and FTT_0366 and FTT_1371 and FTT_0336 and FTT_0338 and FTT_0819 and FTT_0141 and FTT_0020 and FTT_1273 and FTT_1603 and FTT_0021 and FTT_0327 and FTT_0328 and FTT_0817 and FTT_1488 and FTT_0236c and FTT_1062c and FTT_0466c and FTT_0330 and FTT_0142 and FTT_0773 and FTT_0007 and FTT_0332 and FTT_1274.
- CTP + 1,2-dianteisopentadecanoyl-sn-glycerol 3-phosphate <-> PPi + H+ + CDP-1,2-dianteisopentadecanoylglycerol in the cytosol. anteisopentadecanoyl-phosphatidate cytidylyltransferase (EC 2.7.7.41), encoded by FTT_0318.
- L-Serine + CDP-1,2-dianteisopentadecanoylglycerol -> CMP + 2 H+ + Dianteisopentadecanoylphosphatidylserine in the cytosol. anteisopentadecanoyl-CDPdiacylglycerol-serine O-phosphatidyltransferase (EC 2.7.8.8), encoded by FTT_0835.
- 2 H+ + Dianteisopentadecanoylphosphatidylserine <-> CO2 + Dianteisopentadecanoylphosphatidylethanolamine in the cytosol. anteisopentadecanoyl-phosphatidylserine decarboxylase (EC 4.1.1.65), encoded by FTT_0384c.
- Glycerol-3-phosphate + CDP-1,2-dianteisopentadecanoylglycerol <-> CMP + Dianteisopentadecanoylphosphatidylglycerophosphate in the cytosol. anteisopentadecanoyl-CDPdiacylglycerol:sn-glycerol-3-phosphate 3-phosphatidyltransferase (EC 2.7.8.5), encoded by FTT_0320.
- H2O + Dianteisopentadecanoylphosphatidylglycerophosphate -> Phosphate + H+ + Dianteisopentadecanoylphosphatidylglycerol in the cytosol. anteisopentadecanoyl-Phosphatidylglycerophosphate phosphohydrolase (EC 3.1.3.27), encoded by FTT_0891.
- NADH + H+ + (2E)-Decenoyl-CoA -> NAD + Decanoyl-CoA in the cytosol. acyl-CoA dehydrogenase (decanoyl-CoA), encoded by FTT_1529.
- ATP + D-Fructose <-> ADP + H+ + D-fructose-6-phosphate in the cytosol. ATP:D-fructose 6-phosphotransferase (EC 2.7.1.1, 2.7.1.4), encoded by FTT_1331.
- D-mannose-6-phosphate <-> D-fructose-6-phosphate in the cytosol. D-mannose-6-phosphate aldose-ketose-isomerase (EC 5.3.1.8), encoded by FTT_1448c.
- D-glucose-6-phosphate <-> D-fructose-6-phosphate in the cytosol. D-glucose-6-phosphate aldose-ketose-isomerase (EC 5.3.1.9), encoded by FTT_1315c.
- hexadecanoyl-acp + Malonyl-acyl-carrierprotein- -> CO2 + ACP + 3-Oxooctodecanoyl-ACP in the cytosol. 3-Oxooctodecanoyl-ACP:malonyl-[acyl-carrier-protein] C-acyltransferase (decarboxylating) (EC 2.3.1.0), encoded by FTT_1377 and FTT_1373.
- NADPH + H+ + 3-Oxooctodecanoyl-ACP <-> NADP + 3-Hydroxyoctodecanoyl-ACP in the cytosol. 3-Hydroxyoctodecanoyl-ACP:NADP+ oxidoreductase (EC 1.1.1.0), encoded by FTT_1375.
- H2O + 5-Hydroxyisourate -> CO2 + H+ + (R)-Allantoin in the cytosol. rxn04132, no gene assigned.
- ATP + CoA + fa1 -> PPi + AMP + fa1coa in the cytosol. FACOAL140(ISO) (EC 6.2.1.3), encoded by FTT_1528 and FTT_1254.
- NADH + H+ + 4-methyl-trans-pent-2-enoyl-ACP -> NAD + 4-methyl-pentanoyl-ACP in the cytosol. 4-methyl-trans-pent-2-enoyl-ACP:NAD+ oxidoreductase (A-specific) (EC 1.3.1.0), encoded by FTT_0782.
- Malonyl-acyl-carrierprotein- + 4-methyl-pentanoyl-ACP -> CO2 + ACP + 6-methyl-3-oxo-heptanoyl-ACP in the cytosol. 4-methyl-pentanoyl-ACP:malonyl-[acyl-carrier-protein] C-acyltransferase (decarboxylating) (EC 2.3.1.0), encoded by FTT_1377 and FTT_1373.
- NADPH + H+ + 6-methyl-3-oxo-heptanoyl-ACP <-> NADP + 6-methyl-3-hydroxy-heptanoyl-ACP in the cytosol. 6-methyl-3-oxo-heptanoyl-ACP:NADP+ oxidoreductase (EC 1.1.1.0), encoded by FTT_1375.
- NADH + H+ + 12-methyl-trans-tridec-2-enoyl-ACP -> NAD + 12-methyl-tridecanoyl-ACP in the cytosol. 12-methyl-trans-tridec-2-enoyl-ACP:NAD+ oxidoreductase (A-specific) (EC 1.3.1.0), encoded by FTT_0782.
- Malonyl-acyl-carrierprotein- + 12-methyl-tridecanoyl-ACP -> CO2 + ACP + 14-methyl-3-oxo-pentadecanoyl-ACP in the cytosol. 12-methyl-tridecanoyl-ACP:malonyl-[acyl-carrier-protein] C-acyltransferase (decarboxylating) (EC 2.3.1.0), encoded by FTT_1377 and FTT_1373.
- NADPH + H+ + 14-methyl-3-oxo-pentadecanoyl-ACP <-> NADP + 14-methyl-3-hydroxy-pentadecanoyl-ACP in the cytosol. 14-methyl-3-oxo-pentadecanoyl-ACP:NADP+ oxidoreductase (EC 1.1.1.0), encoded by FTT_1375.
- H+ + Glycerol-3-phosphate + Palmitoyl-CoA -> CoA + 1-hexadecanoyl-sn-glycerol 3-phosphate in the cytosol. glycerol-3-phosphate: acyl-coa acyltransferase (16:0) (EC 2.3.1.15), encoded by FTT_1372 and FTT_1123.
- ATP + CoA + fa11 -> PPi + AMP + fa11coa in the cytosol. FACOAL170(ISO) (EC 6.2.1.3), encoded by FTT_1528 and FTT_1254.
- ATP + CoA + fa3 -> PPi + AMP + fa3coa in the cytosol. FACOAL150(ISO) (EC 6.2.1.3), encoded by FTT_1528 and FTT_1254.
- CTP + 1,2-diisopentadecanoyl-sn-glycerol 3-phosphate <-> PPi + H+ + CDP-1,2-diisopentadecanoylglycerol in the cytosol. isopentadecanoyl-phosphatidate cytidylyltransferase (EC 2.7.7.41), encoded by FTT_0318.
- Glycerol-3-phosphate + CDP-1,2-diisopentadecanoylglycerol <-> CMP + Diisopentadecanoylphosphatidylglycerophosphate in the cytosol. isopentadecanoyl-CDPdiacylglycerol:sn-glycerol-3-phosphate 3-phosphatidyltransferase (EC 2.7.8.5), encoded by FTT_0320.
- H2O + Diisopentadecanoylphosphatidylglycerophosphate -> Phosphate + H+ + Diisopentadecanoylphosphatidylglycerol in the cytosol. isopentadecanoyl-Phosphatidylglycerophosphate phosphohydrolase (EC 3.1.3.27), encoded by FTT_0891.
- L-Serine + CDP-1,2-diisopentadecanoylglycerol -> CMP + 2 H+ + Diisopentadecanoylphosphatidylserine in the cytosol. isopentadecanoyl-CDPdiacylglycerol-serine O-phosphatidyltransferase (EC 2.7.8.8), encoded by FTT_0835.
- 2 H+ + Diisopentadecanoylphosphatidylserine <-> CO2 + Diisopentadecanoylphosphatidylethanolamine in the cytosol. isopentadecanoyl-phosphatidylserine decarboxylase (EC 4.1.1.65), encoded by FTT_0384c.
- NAD + Dihydrolipoamide <-> NADH + H+ + Lipoamide in the cytosol. Dihydrolipoamide:NAD+ oxidoreductase (EC 1.8.1.4), encoded by FTT_0821 or FTT_1483c.
- NADH + H+ + 8-methyl-trans-non-2-enoyl-ACP -> NAD + 8-methyl-nonanoyl-ACP in the cytosol. 8-methyl-trans-non-2-enoyl-ACP:NAD+ oxidoreductase (A-specific) (EC 1.3.1.0), encoded by FTT_0782.
- Malonyl-acyl-carrierprotein- + 8-methyl-nonanoyl-ACP -> CO2 + ACP + 10-methyl-3-oxo-undecanoyl-ACP in the cytosol. 8-methyl-nonanoyl-ACP:malonyl-[acyl-carrier-protein] C-acyltransferase (decarboxylating) (EC 2.3.1.0), encoded by FTT_1377 and FTT_1373.
- NADPH + H+ + 10-methyl-3-oxo-undecanoyl-ACP <-> NADP + 10-methyl-3-hydroxy-undecanoyl-ACP in the cytosol. 10-methyl-3-oxo-undecanoyl-ACP:NADP+ oxidoreductase (EC 1.1.1.0), encoded by FTT_1375.
- Phosphate + Glycogen <-> Glucose-1-phosphate + glycogen(n-1) in the cytosol. 1,4-alpha-glucan-branching enzyme, encoded by FTT_0417.
- NADH + H+ + (2E)-Dodecenoyl-CoA -> NAD + Lauroyl-CoA in the cytosol. acyl-CoA dehydrogenase (dodecanoyl-CoA), encoded by FTT_1529.
- H2O + 5-Hydroxyisourate -> CO2 + H+ + Allantoin in the cytosol. rxn04133, no gene assigned.
- H2O + Acetamide -> NH3 + Acetate in the cytosol. Acetamide amidohydrolase (EC 3.5.1.4), encoded by FTT_1417.
- NADP + Protein dithiol <-> NADPH + H+ + Protein disulfide in the cytosol. protein-dithiol:NADP+ oxidoreductase (EC 1.8.1.8), encoded by FTT_0119 and FTT_0302 and FTT_0982 and FTT_1505c and FTT_1777c and FTT_0398c and FTT_1407c and FTT_0851 and FTT_0536.
- NADH + H+ + trans-Octodec-2-enoyl-ACP -> NAD + Octodecanoyl-ACP in the cytosol. trans-Octodec-2-enoyl-ACP:NAD+ oxidoreductase (A-specific) (EC 1.3.1.0), encoded by FTT_0782.
- H2O + Adenosine 3-5-bisphosphate -> Phosphate + AMP in the cytosol. Adenosine 3',5'-bisphosphate 3'-phosphohydrolase (EC 3.1.3.7), no gene assigned.
- NAD + 4-Hydroxy-benzylalcohol -> NADH + H+ + p-Hydroxybenzaldehyde in the cytosol. 4-hydroxy-benzyl-alcohol dehydrogenase, no gene assigned.
- 2-Oxoglutarate + H+ + Isochorismate -> CO2 + Pyruvate + SHCHC in the cytosol. menaquinone biosynthesis protein-related (EC 2.5.1.64, 4.1.1.71, 4.1.3.-), no gene assigned.
- TPP + ALCTT <-> Pyruvate + 2-Hydroxyethyl-ThPP in the cytosol. 2-Acetolactate pyruvate-lyase (carboxylating) (EC 2.2.1.6), encoded by FTT_0642.
- 2-Oxobutyrate + 2-Hydroxyethyl-ThPP <-> TPP + 2-Aceto-2-hydroxybutanoate in the cytosol. (S)-2-Aceto-2-hydroxybutanoate pyruvate-lyase (carboxylating) (EC 2.2.1.6), encoded by FTT_0642.
- NH3 + H2O2 + Glycolaldehyde -> H2O + O2 + Aminoethanol in the cytosol. Ethanolamine:oxygen oxidoreductase (deaminating) (EC 1.4.3.8), no gene assigned.
- H2O + trdox + Peptide-L-methionine <-> trdrd + Peptide-L-methionine (R)-S-oxide in the cytosol. peptide-methionine:thioredoxin-disulfide S-oxidoreductase (EC 1.8.4.12), encoded by FTT_1105c and FTT_0878c.
- H2O2 + trdrd -> 2 H2O + trdox in the cytosol. hydrogen peroxide reductase (thioredoxin) (EC 1.11.1.-), encoded by FTT_1445 and FTT_0976.
- 5-10-Methylenetetrahydrofolate + FADH2 + tRNA UpsiC -> FAD + H+ + Tetrahydrofolate + tRNA TpsiC in the cytosol. 5,10-Methylenetetrahydrofolate:tRNA-UpsiC (uracil-5-)-methyltransferase (EC 2.1.1.74), no gene assigned.
- S-Adenosyl-homocysteine + H+ + tRNA TpsiC -> S-Adenosyl-L-methionine + tRNA UpsiC in the cytosol. S-Adenosyl-L-methionine:tRNA (uracil-5-)-methyltransferase (EC 2.1.1.35), no gene assigned.